Flavonoid, isoflavonoid, and polyphenol metabolism in Bacillus cereus VD133
Subsystem of AGORA2 Bacillus cereus VD133, a genome-scale metabolic model of Bacillus cereus VD133, version 2.01. It holds 36 reactions and 26 genes.

reaction | equation | compartment | EC | gene rule | PMID
S-Adenosyl-L-methionine:Anhalonidine O-methyltransferase | Anhalonidine + S-Adenosyl-L-methionine <=> S-Adenosyl-L-homocysteine + Anhalonine + H+ | cytosol | - | WP_000444386.1 or IIU_RS03205 | -
S-adenosyl-L-methionine:aklanonate O-methyltransferase | Aklanonic acid + S-Adenosyl-L-methionine <=> S-Adenosyl-L-homocysteine + Aklanonic acid methyl ester | cytosol | - | IIU_RS03205 or WP_000444386.1 | -
S-Adenosyl-L-methionine:zymosterol C-methyltransferase | S-Adenosyl-L-methionine + zymosterol <=> S-Adenosyl-L-homocysteine + Fecosterol + H+ | cytosol | - | IIU_RS08405 or WP_000679609.1 | -
S-Adenosyl-L-methionine: Cycloartenol Methyltransferase | S-Adenosyl-L-methionine + Cycloartenol <=> 24-Methylenecycloartanol + S-Adenosyl-L-homocysteine + H+ | cytosol | - | IIU_RS08405 or WP_000679609.1 | -
S-Adenosyl-L-methionine:D-cathine N-methyltransferase | S-Adenosyl-L-methionine + Cathine <=> S-Adenosyl-L-homocysteine + H+ + (+)-Pseudoephedrine | cytosol | - | WP_000444386.1 or IIU_RS03205 | -
S-adenosyl-L-methionine:4-demethylpremithramycinone O-methyltransferase | 4-Demethylpremithramycinone + S-Adenosyl-L-methionine <=> S-Adenosyl-L-homocysteine + H+ + Premithramycinone | cytosol | - | WP_000444386.1 or IIU_RS03205 | -
S-adenosyl-L-methionine:demethylspheroidene O-methyltransferase | S-Adenosyl-L-methionine + Hydroxyspirilloxanthin <=> S-Adenosyl-L-homocysteine + H+ + Spirilloxanthin | cytosol | - | WP_000444386.1 or IIU_RS03205 | -
S-adenosyl-L-methionine:demethylspheroidene O-methyltransferase | 3,4-Dehydrorhodopin + S-Adenosyl-L-methionine <=> S-Adenosyl-L-homocysteine + Anhydrorhodovibrin + H+ | cytosol | - | WP_000444386.1 or IIU_RS03205 | -
S-adenosyl-L-methionine:demethylspheroidene O-methyltransferase | S-Adenosyl-L-methionine + Demethylspheroidene <=> S-Adenosyl-L-homocysteine + H+ + Spheroidene | cytosol | - | WP_000444386.1 or IIU_RS03205 | -
S-adenosyl-L-methionine:demethylspheroidene O-methyltransferase | 3,4-Dihydrorhodovibrin + S-Adenosyl-L-methionine <=> S-Adenosyl-L-homocysteine + H+ + 3,4,3,4-Tetrahydrospirilloxanthin | cytosol | - | IIU_RS03205 or WP_000444386.1 | -
S-adenosyl-L-methionine:demethylspheroidene O-methyltransferase | S-Adenosyl-L-methionine + Rhodopin <=> 3,4-Dihydroanhydrorhodovibrin + S-Adenosyl-L-homocysteine + H+ | cytosol | - | WP_000444386.1 or IIU_RS03205 | -
S-Adenosyl-L-methionine: Floramultine O-methyltransferase | S-Adenosyl-L-methionine + Floramultine <=> S-Adenosyl-L-homocysteine + H+ + Kreysigine | cytosol | - | IIU_RS03205 or WP_000444386.1 | -
S-Adenosyl-L-methionine: 2-Hexaprenyl-6-methoxy-1,4-benzoquinone methyltransferase | 2-Hexaprenyl-6-methoxy-1,4-benzoquinone + S-Adenosyl-L-methionine <=> 2-Hexaprenyl-3-methyl-6-methoxy-1,4-benzoquinone + S-Adenosyl-L-homocysteine + H+ | cytosol | - | IIU_RS03205 or WP_000444386.1 | -
S-Adenosyl-L-methionine: 2-Hexaprenyl-6-hydroxyphenol methyltransferase | 2-Hexaprenyl-6-hydroxyphenol + S-Adenosyl-L-methionine <=> 2-Hexaprenyl-6-methoxyphenol + S-Adenosyl-L-homocysteine + H+ | cytosol | - | IIU_RS03205 or WP_000444386.1 | -
S-Adenosyl-L-methionine:Isoandrocymbine O-methyltransferase | S-Adenosyl-L-methionine + Isoandrocymbine <=> S-Adenosyl-L-homocysteine + H+ + O-Methylandrocymbine | cytosol | - | IIU_RS03205 or WP_000444386.1 | -
S-adenosyl-L-methionine:juvenile hormone III acid O-methyltransferase | S-Adenosyl-L-methionine + Juvenile hormone III acid <=> S-Adenosyl-L-homocysteine + Juvenile hormone III | cytosol | - | WP_000444386.1 or IIU_RS03205 | -
S-adenosyl-L-methionine:2-methyl-6-phytyl-1,4-benzoquinol C3-methyltransferase | 2-Methyl-6-phytylquinol + S-Adenosyl-L-methionine <=> 2,3-Dimethyl-5-phytylquinol + S-Adenosyl-L-homocysteine + H+ | cytosol | - | WP_000444386.1 or IIU_RS03205 | -
S-adenosyl-L-methionine:16-methoxy-2,3-dihydro-3-hydroxytabersonine N-methyltransferase | 16-Methoxy-2,3-dihydro-3-hydroxytabersonine + S-Adenosyl-L-methionine <=> S-Adenosyl-L-homocysteine + Deacetoxyvindoline + H+ | cytosol | - | WP_000851111.1 or IIU_RS05125 | -
S-Adenosyl-L-methionine:norephedrine N-methyltransferase | S-Adenosyl-L-methionine + Norephedrine <=> S-Adenosyl-L-homocysteine + Ephedrine + H+ | cytosol | - | IIU_RS03205 or WP_000444386.1 | -
S-adenosyl-L-methionine:nogalonic-acid O-methyltransferase | S-Adenosyl-L-methionine + Nogalonic acid <=> S-Adenosyl-L-homocysteine + Nogalonic acid methyl ester | cytosol | - | WP_000444386.1 or IIU_RS03205 | -
S-Adenosyl-L-methionine:5,7,4-trihydroxyflavone 4-O-methyltransferase | S-Adenosyl-L-methionine + Apigenin <=> Acacetin + S-Adenosyl-L-homocysteine + H+ | cytosol | - | WP_016112060.1 or IIU_RS32665 | -
Deoxylimonate A-ring-lactonohydrolase | Deoxylimonate + H2O <=> Deoxylimononic acid D-ring-lactone + H+ | cytosol | - | IIU_RS17015 or IIU_RS06385 | -
Gamma-Coniceine reductase | gamma-Coniceine + NADPH <=> Coniine + NADP+ | cytosol | - | WP_000259555.1 | -
hydroxycinnamoyl-CoA:anthocyanidin 3,5-diglucoside 5-O-glucoside-6-O-hydroxycinnamoyltransferase | Caffeoyl-CoA + Pelargonidin 3,5-di-beta-D-glucoside <=> CoA + H+ + Pelargonidin 3-glucoside 5-caffeoylglucoside | cytosol | - | IIU_RS21050 | -
hydroxycinnamoyl-CoA:anthocyanidin 3,5-diglucoside 5-O-glucoside-6-O-hydroxycinnamoyltransferase | Caffeoyl-CoA + Delphinidin 3,5-diglucoside <=> CoA + Delphinidin 3-glucoside 5-caffoyl-glucoside + H+ | cytosol | - | IIU_RS21050 | -
hydroxycinnamoyl-CoA:anthocyanidin 3,5-diglucoside 5-O-glucoside-6-O-hydroxycinnamoyltransferase | 4-coumaroyl-CoA(4-) + Pelargonidin 3,5-di-beta-D-glucoside <=> Pelargonidin 3-O-beta-D-glucoside 5-O-(6-coumaroyl-beta-D-glucoside) + CoA | cytosol | - | IIU_RS21050 | -
hydroxycinnamoyl-CoA:anthocyanidin 3,5-diglucoside 5-O-glucoside-6-O-hydroxycinnamoyltransferase | 4-coumaroyl-CoA(4-) + Delphinidin 3,5-diglucoside <=> Delphinidin 3-O-beta-D-glucoside 5-O-(6-coumaroyl-beta-D-glucoside) + CoA | cytosol | - | IIU_RS21050 | -
hydroxycinnamoyl-CoA:anthocyanidin 3,5-diglucoside 5-O-glucoside-6-O-hydroxycinnamoyltransferase | Caffeoyl-CoA + Cyanin <=> Cyanidin 3-glucoside 5-caffeoylglucoside + CoA + H+ | cytosol | - | IIU_RS21050 | -
hydroxycinnamoyl-CoA:anthocyanidin 3,5-diglucoside 5-O-glucoside-6-O-hydroxycinnamoyltransferase | 4-coumaroyl-CoA(4-) + Cyanin <=> Cyanidin 3-O-beta-D-glucoside 5-O-(6-coumaroyl-beta-D-glucoside) + CoA | cytosol | - | IIU_RS21050 | -
Kievitone-hydrate hydro-lyase | Kievitone hydrate <=> H2O + Kievitone | cytosol | - | IIU_RS21690 | -
(R)-mandelate:NAD+ 2-oxidoreductase | NAD+ + (R)-Mandelate <=> Benzoylformate + H+ + NADH | cytosol | - | WP_000414846.1 or IIU_RS09235 or IIU_RS22620 or WP_000591702.1 | -
(R)-(+)-Citronellal:NAD+ Oxidoreductase | H2O + NAD+ + (R)-(+)-Citronellal <=> Citronellate + 2 H+ + NADH | cytosol | - | IIU_RS22620 or WP_000591702.1 or WP_000414846.1 or IIU_RS09235 | -
(S)-(-)-Citronellal:NAD+ Oxidoreductase | H2O + NAD+ + (S)-3,7-Dimethyloct-6-enal <=> Citronellate + 2 H+ + NADH | cytosol | - | WP_000414846.1 or IIU_RS09235 or WP_000591702.1 or IIU_RS22620 | -
UDPglucose:gibberellin 2-O-beta-D-glucosyltransferase | Gibberellin 3 + UDPglucose <=> Gibberellin 2-O-beta-D-glucoside + H+ + UDP | cytosol | - | WP_016110867.1 | -
violaxanthin-neoxanthin isomerase (epoxide-opening) | Violaxanthin <=> Neoxanthin | cytosol | - | WP_000703098.1 or WP_002101335.1 or WP_000721050.1 or WP_016111442.1 or WP_001166434.1 or IIU_RS09530 or WP_000109183.1 or WP_000208266.1 | -
violaxanthin-neoxanthin isomerase (epoxide-opening) | 9-cis-Neoxanthin <=> 9-cis-Violaxanthin | cytosol | - | WP_000109183.1 or WP_000208266.1 or WP_000703098.1 or WP_002101335.1 or WP_000721050.1 or WP_016111442.1 or IIU_RS09530 or WP_001166434.1 | -

Genes: WP_000444386.1, IIU_RS03205, IIU_RS08405, WP_000679609.1, IIU_RS17015, IIU_RS06385, WP_000259555.1, IIU_RS21050, IIU_RS21690, WP_000851111.1, IIU_RS05125, WP_000414846.1, IIU_RS09235, IIU_RS22620, WP_000591702.1, WP_016112060.1, IIU_RS32665, WP_016110867.1, WP_000703098.1, WP_002101335.1, WP_000721050.1, WP_016111442.1, WP_001166434.1, IIU_RS09530, WP_000109183.1, WP_000208266.1